pyridoxal 5'-phosphate biosynthesis I in an organism or community that the file does not name
Subsystem of GCA_000020225.1 (dienerlab/2026_strain_course), a genome-scale metabolic model of an organism or community that the file does not name. It holds 10 reactions and 5 genes.

1. Pyridoxamine-5'-phosphate:oxygen oxidoreductase (deaminating) (rxn00208_c0), EC 1.4.3.5
   H2O + O2 + Pyridoxamine phosphate → H2O2 + NH3 + Pyridoxal phosphate  (cytosol)
   Genes: CP001071_1_1264

2. pyridoxine 5'-phosphate oxidase (anaerboic (rxn09071_c0), EC 1.4.3.5
   NAD + Pyridoxine phosphate ⇌ H+ + NADH + Pyridoxal phosphate  (cytosol)
   Genes: CP001071_1_1264

3. Pyridoxamine:oxygen oxidoreductase (deaminating) (rxn01251_c0), EC 1.4.3.5
   H2O + O2 + PM → H2O2 + NH3 + Pyridoxal  (cytosol)
   Genes: CP001071_1_1264

4. Pyridoxine:oxygen oxidoreductase (deaminating) (rxn01252_c0), EC 1.4.3.5
   O2 + Pyridoxol → H2O2 + Pyridoxal  (cytosol)
   Genes: CP001071_1_1264

5. D-erythrose 4-phosphate:NAD+ oxidoreductase (rxn01331_c0), EC 1.2.1.72
   H2O + NAD + D-Erythrose4-phosphate ⇌ 2 H+ + NADH + 4-Phosphoerythronate  (cytosol)
   Genes: CP001071_1_1417

6. 1-Deoxy-D-xylulose-5-phosphate pyruvate-lyase (carboxylating) (rxn03909_c0), EC 2.2.1.7
   H+ + Pyruvate + Glyceraldehyde3-phosphate → CO2 + 1-deoxy-D-xylulose5-phosphate  (cytosol)
   Genes: CP001071_1_317

7. pyridoxine 5'-phosphate synthase (rxn04070_c0), EC 2.6.99.2
   1-deoxy-D-xylulose5-phosphate + 3-Amino-2-oxopropyl phosphate → 2 H2O + Phosphate + H+ + Pyridoxine phosphate  (cytosol)
   Genes: CP001071_1_1209

8. Pyridoxine 5-phosphate:oxygen oxidoreductase (deaminating) (rxn00209_c0), EC 1.4.3.5
   O2 + Pyridoxine phosphate → H2O2 + Pyridoxal phosphate  (cytosol)
   Genes: CP001071_1_1264

9. NAD-dependent threonine 4-phosphate dehydrogenase (rxn03951_c0), EC 1.1.1.262
   NAD + 4-(Phosphonooxy)-threonine ⇌ H+ + NADH + 2-Amino-3-oxo-4-phosphonooxybutyrate  (cytosol)
   Genes: CP001071_1_1479

10. 4-(phosphonooxy)threonine:NAD oxidoreductase (rxn11663_c0), EC 1.1.1.262
   NAD + 4-(Phosphonooxy)-threonine → CO2 + NADH + 3-Amino-2-oxopropyl phosphate  (cytosol)
   Genes: CP001071_1_1479